One subsystem of AUG15_reduced_model_CF_ZeLa_P2_Bio146 (LewisLabUCSD/iCHO3K), a genome-scale metabolic model of an organism or community that the file does not name: 1278 reactions and 122 genes (part 1 of 7).

1. 3-hydroxyacyl-CoA dehydratase (n-C10:0)
   (s)-3-hydroxydecanoyl-coa <-> h2o + trans-dec-2-enoyl-coa  (mitochondrion)
   Genes: Ehhadh or Echs1

2. Trans-Dec-2-Enoyl Coenzyme A Reductase
   NADP+ + decanoyl-coa (n-c10:0coa) <-> H+ + NADPH + trans-dec-2-enoyl-coa  (mitochondrion)
   Genes: Pecr or Mecr

3. 3-hydroxyacyl-CoA dehydratase (n-3,C10:2)
   h2o + 2-trans-7-cis-decadienoyl-coa <-> (S)-3-hydroxy-(7Z)-decanoyl-CoA  (mitochondrion)
   Genes: Hadha

4. 3-hydroxyacyl-CoA dehydrogenase (n-3,C10:2)
   NAD+ + (S)-3-hydroxy-(7Z)-decanoyl-CoA -> H+ + NADH + (S)-3-oxo-(7Z)-decanoyl-CoA  (mitochondrion)
   Genes: Hadha

5. acetyl-CoA C-acyltransferase (n-3,C10:2)
   CoA + (S)-3-oxo-(7Z)-decanoyl-CoA -> acetyl-coa + 5-octenoyl coenzyme a  (mitochondrion)
   Genes: Acaa2 or Hadhb

6. acetyl-CoA C-acyltransferase (n-7,C14:1)
   CoA + 3-oxomyrist-7-enoyl coenzyme a <-> acetyl-coa + (5z)-dodecenoyl-coa  (mitochondrion)
   Genes: Acaa2 or Hadhb

7. acetyl-CoA C-acyltransferase (n-9,C18:1)
   CoA + 3-ketopalmitoleoyl-CoA <-> acetyl-coa + cis-7-tetradecenoyl-CoA  (mitochondrion)
   Genes: Acaa2 or Hadhb

8. Acetyl Coenzyme A C-Acyltransferase
   acetyl-coa + 4z,7z,10z-hexadecatrienoyl coenzyme a <-> CoA + 3-oxo-(6Z,9Z,12Z,15Z)-ocatadecatetraenoyl-CoA  (mitochondrion)
   Genes: Acaa2

9. acetyl-CoA C-acyltransferase (n-6,C18:3)
   CoA + 3-oxo-(6Z,9Z,12Z,15Z)-ocatadecatetraenoyl-CoA -> acetyl-coa + 4z,7z,10z-hexadecatrienoyl coenzyme a  (mitochondrion)
   Genes: Acaa2 or Hadhb

10. acyl-CoA dehydrogenase (n-6,C16:3)
   FAD + 4z,7z,10z-hexadecatrienoyl coenzyme a -> FADH2 + (2Z,4Z,7Z,10Z)-hexadecatetraenoyl-CoA  (mitochondrion)
   Genes: Acadl or Acadvl or Acad9

11. 2,4 Dienoyl-CoA reductase (n-6,C16:3)
   H+ + NADPH + (2Z,4Z,7Z,10Z)-hexadecatetraenoyl-CoA <-> NADP+ + 3z,7z,10z-hexadecatrienoyl coenzyme a  (mitochondrion)
   Genes: Decr1

12. Dodecenoyl-CoA isomerase (n-6,C16:3)
   trans,cis,cis-2,7,10-hexadecatrienoyl-coa <-> 3z,7z,10z-hexadecatrienoyl coenzyme a  (mitochondrion)
   Genes: Eci2 or Eci1

13. 2, 4-Dienoyl Coenzyme A Reductase (NADPH)
   H+ + NADPH + (2E,4Z,7Z,10Z)-hexadecatetraenoyl-CoA <-> NADP+ + 3z,7z,10z-hexadecatrienoyl coenzyme a  (mitochondrion)
   Genes: Decr1 or Decr2

14. Fatty Acid Beta Oxidation (C16:4->C16:3), Mitochondrial
   H+ + NADPH + (2Z,4Z,7Z,10Z)-hexadecatetraenoyl-CoA -> NADP+ + 3,7,10-hexadecatrienoyl coenzyme a  (mitochondrion)
   Genes: Decr1

15. Isomerization (C16:3), Mitochondrial
   3,7,10-hexadecatrienoyl coenzyme a -> 2,7,10-hexadecatrienoyl coenzyme a  (mitochondrion)
   Genes: Eci1

16. Fatty Acid Beta Oxidation (C16:3->C14:2), Mitochondrial
   h2o + CoA + NAD+ + 2,7,10-hexadecatrienoyl coenzyme a -> acetyl-coa + H+ + NADH + cis,cis-myristo-5,8-dienoyl coenzyme a  (mitochondrion)
   Genes: Hadha and Hadhb

17. Acetyl Coenzyme A C-Acyltransferase
   CoA + 3-oxo-cis-8-tetradecenoyl coenzyme a <-> acetyl-coa + cis-6-dodecenoyl coenzyme a  (mitochondrion)
   Genes: Acaa2 or Hadhb or Scp2

18. Acyl Coenzyme A Oxidase
   o2 + cis-6-dodecenoyl coenzyme a -> hydrogen peroxide + (2-trans,6-cis)-dodeca-2,6-dienoyl-CoA  (mitochondrion)
   Genes: Acox1

19. Dodecenoyl-CoA isomerase (n-6,C14:2)
   (2-trans,6-cis)-dodeca-2,6-dienoyl-CoA <-> cis,cis-3,6-dodecadienoyl coenzyme a  (mitochondrion)
   Genes: Eci2 or Eci1

20. Isomerization (C12:2), Mitochondrial
   cis,cis-3,6-dodecadienoyl coenzyme a -> 2,6-dodecadienoyl coenzyme a  (mitochondrion)
   Genes: Eci1

21. Fatty Acid Beta Oxidation (C12:2->C10:1), Mitochondrial
   h2o + CoA + NAD+ + 2,6-dodecadienoyl coenzyme a -> acetyl-coa + H+ + NADH + 4-cis-decenoyl-coa (c10:1 fatty acyl-coa, derived from c18:2)  (mitochondrion)
   Genes: (Echs1 or Hadh) and Hadha and (Acaa2 or Hadhb)

22. Acetyl Coenzyme A C-Acyltransferase
   CoA + 3-oxo-4(r),8-dimethyl-nonanoyl-coa <-> acetyl-coa + 2(r),6-dimethyl-heptanoyl coenzyme a  (mitochondrion)
   Genes: Acaa2 or Hadhb or Scp2

23. Alpha-Methylacyl Coenzyme A Racemase
   2(s),6-dimethyl-heptanoyl coenzyme a <-> 2(r),6-dimethyl-heptanoyl coenzyme a  (mitochondrion)
   Genes: LOC100758278

24. Acetyl Coenzyme A C-Acyltransferase
   CoA + 3-oxo-4-methyl-pentanoyl coenzyme a <-> acetyl-coa + isobutyryl-coa  (mitochondrion)
   Genes: Acaa2 or Hadhb or Scp2

25. Beta oxidation of fatty acid
   h2o + CoA + NAD+ + NADPH + FAD + 4-cis-decenoyl-coa (c10:1 fatty acyl-coa, derived from c18:2) -> acetyl-coa + NADH + NADP+ + FADH2 + octanoyl-coa (n-c8:0coa)  (mitochondrion)
   Genes: Acadm or Acadl or (Acadvl and Hadha and Hadhb and Decr1 and Eci1) or LOC100773350 or Eci2

26. Trans-2-enoyl-CoA reductase (NADPH) (C8:0), EC 1.3.1.38, 1.3.1.8
   H+ + NADPH + (2e)-octenoyl coenzyme a <-> NADP+ + octanoyl-coa (n-c8:0coa)  (mitochondrion)
   Genes: Mecr

27. mitochondrial acyl-CoA thioesterase (C8:0)
   h2o + octanoyl-coa (n-c8:0coa) -> CoA + H+ + octanoate (n-c8:0)  (mitochondrion)
   Genes: Acot7 or Them4 or Acot13

28. fatty-acid--CoA ligase (n-C8:0), mitochondrial
   CoA + atp c10h12n5o13p3 + octanoate (n-c8:0) -> amp c10h12n5o7p + diphosphate + octanoyl-coa (n-c8:0coa)  (mitochondrion)
   Genes: LOC100767739 or LOC100767354 or Acsm3 or Acsf2

29. Fatty Acid Beta Oxidation (C8->C6), Mitochondrial
   h2o + CoA + NAD+ + FAD + octanoyl-coa (n-c8:0coa) -> acetyl-coa + H+ + NADH + FADH2 + hexanoyl-coa (n-c6:0coa)  (mitochondrion)
   Genes: Acadm and Echs1 and Hadh and Acaa2

30. Transport of Hexanoyl Coenzyme A (N-C6:0CoA) from Mitochondria into Cytosol
   hexanoyl-coa (n-c6:0coa) [mitochondrion] -> hexanoyl coenzyme a (n-c6:0coenzyme a) [cytosol]
   Genes: Dbi

31. Production of Hexanoylcarnitine
   hexanoyl coenzyme a (n-c6:0coenzyme a) + l-carnitine <-> CoA + hexanoyl carnitine  (cytosol)
   Genes: Cpt1a or Cpt1b or Cpt1c

32. acyl-CoA dehydrogenase (n-C6:0)
   FAD + hexanoyl-coa (n-c6:0coa) -> FADH2 + trans-hex-2-enoyl-coa  (mitochondrion)
   Genes: Acads or Acadm or Acadsb or Acadl

33. 3-hydroxyacyl-CoA dehydratase (n-C6:0)
   h2o + trans-hex-2-enoyl-coa <-> (S)-3-Hydroxyhexanoyl-CoA  (mitochondrion)
   Genes: Hadha

34. 3-hydroxyacyl-CoA dehydrogenase (n-C6:0)
   NAD+ + (S)-3-Hydroxyhexanoyl-CoA -> H+ + NADH + 3-oxohexanoyl-coa  (mitochondrion)
   Genes: Hadha or Ehhadh or Hadh or Hsd17b10 or Hadhb

35. acetyl-CoA C-acyltransferase (n-C6:0)
   CoA + 3-oxohexanoyl-coa -> acetyl-coa + butanoyl-coa  (mitochondrion)
   Genes: Acaa2 or Hadhb or Scp2

36. Dodecenoyl-CoA isomerase (n-3,C8:1)
   trans-hex-2-enoyl-coa <-> 3-hexenoyl coenzyme a  (mitochondrion)
   Genes: Eci2 or Eci1

37. Beta oxidation of fatty acid
   h2o + CoA + NAD+ + 3-hexenoyl coenzyme a -> acetyl-coa + H+ + NADH + butanoyl-coa  (mitochondrion)
   Genes: (Eci1 or LOC100773350 or Eci2) and Hadha and Hadhb

38. Trans-Hex-2-Enoyl Coenzyme A Reductase
   H+ + NADPH + trans-hex-2-enoyl-coa <-> NADP+ + hexanoyl-coa (n-c6:0coa)  (mitochondrion)
   Genes: Pecr or Mecr

39. Acyl-CoA Oxidase
   ubiquinone-10 + hexanoyl-coa (n-c6:0coa) <-> ubiquinol-10 + trans-hex-2-enoyl-coa  (mitochondrion)
   Genes: Acox3 or Acox1

40. acyl-CoA dehydrogenase (n-C8:0)
   FAD + octanoyl-coa (n-c8:0coa) -> FADH2 + (2e)-octenoyl coenzyme a  (mitochondrion)
   Genes: Acadm or Acadl

41. Trans-Oct-2-Enoyl Coenzyme A Reductase
   NADP+ + octanoyl-coa (n-c8:0coa) <-> H+ + NADPH + (2e)-octenoyl coenzyme a  (mitochondrion)
   Genes: Pecr or Mecr

42. 3-hydroxyacyl-CoA dehydratase (n-C8:0)
   h2o + (2e)-octenoyl coenzyme a <-> (s)-3-hydroxyoctanoyl-coa  (mitochondrion)
   Genes: Hadha

43. 3-hydroxyacyl-CoA dehydrogenase (n-C8:0)
   NAD+ + (s)-3-hydroxyoctanoyl-coa -> H+ + NADH + 3-oxo-octanoyl coenzyme a  (mitochondrion)
   Genes: Hadha or Ehhadh or Hadh or Hsd17b10 or Hadhb

44. acetyl-CoA C-acyltransferase (n-C8:0)
   CoA + 3-oxo-octanoyl coenzyme a -> acetyl-coa + hexanoyl-coa (n-c6:0coa)  (mitochondrion)
   Genes: Acaa2 or Hadhb or Scp2

45. acyl-CoA dehydrogenase (n-6,C10:1)
   FAD + 4-cis-decenoyl-coa (c10:1 fatty acyl-coa, derived from c18:2) -> FADH2 + 2-trans-4-cis-decadienoyl-coa  (mitochondrion)
   Genes: Acadl or Acadvl or Acad9

46. 2,4 Dienoyl-CoA reductase (n-6,C10:1)
   H+ + NADPH + 2-trans-4-cis-decadienoyl-coa <-> NADP+ + trans-3-decenoyl-CoA  (mitochondrion)
   Genes: Decr1

47. Beta oxidation fatty acid
   h2o + CoA + NAD+ + trans-3-decenoyl-CoA -> acetyl-coa + H+ + NADH + octanoyl-coa (n-c8:0coa)  (mitochondrion)
   Genes: (Eci1 or LOC100773350 or Eci2) and Hadha and Hadhb

48. 2, 4-Dienoyl Coenzyme A Reductase (NADPH)
   H+ + NADH + 2-trans-4-cis-decadienoyl-coa -> NAD+ + trans-3-decenoyl-CoA  (mitochondrion)
   Genes: Decr1 or Decr2

49. Acyl Coenzyme A Oxidase
   o2 + 4-cis-decenoyl-coa (c10:1 fatty acyl-coa, derived from c18:2) -> hydrogen peroxide + 2-trans-4-cis-decadienoyl-coa  (mitochondrion)
   Genes: Acox1

50. Dodecenoyl Coenzyme A Isomerase
   2 H+ + FAD + cis,cis-3,6-dodecadienoyl coenzyme a -> FADH2 + (2-trans,6-cis)-dodeca-2,6-dienoyl-CoA  (mitochondrion)
   Genes: Ech1 or Eci1 or Eci2

51. 3-hydroxyacyl-CoA dehydratase (n-6,C12:2)
   h2o + (2-trans,6-cis)-dodeca-2,6-dienoyl-CoA <-> (3s)-3-hydroxydodec-cis-6-enoyl-coa  (mitochondrion)
   Genes: Hadha

52. 3-hydroxyacyl-CoA dehydrogenase (n-6,C12:1)
   NAD+ + (3s)-3-hydroxydodec-cis-6-enoyl-coa -> H+ + NADH + 3-oxolaur-6-cis-enoyl-coa  (mitochondrion)
   Genes: Hadha or Hadh

53. acetyl-CoA C-acyltransferase (n-6,C12:1)
   CoA + 3-oxolaur-6-cis-enoyl-coa -> acetyl-coa + trans4decenoyl coenzyme a  (mitochondrion)
   Genes: Acaa2 or Hadhb

54. acyl-CoA dehydrogenase (n-6,C10:1)
   FAD + trans4decenoyl coenzyme a -> FADH2 + cis2trans4decadienoyl coenzyme a  (mitochondrion)
   Genes: Acadm or Acadl or Acadvl or Acad9

55. 3-hydroxyacyl-CoA dehydrogenase (n-6,C10:1)
   H+ + NADH + cis2trans4decadienoyl coenzyme a -> NAD+ + trans-3-decenoyl-CoA  (mitochondrion)
   Genes: Hadha or Hadh

56. acetyl-CoA C-acyltransferase (n-6,C12:1)
   CoA + 3-oxolaur-6-cis-enoyl-coa -> acetyl-coa + 4-cis-decenoyl-coa (c10:1 fatty acyl-coa, derived from c18:2)  (mitochondrion)
   Genes: Acaa2 or Hadhb

57. Fatty Acid Beta Oxidation (C14:2->C12:2), Mitochondrial
   h2o + CoA + NAD+ + FAD + cis,cis-myristo-5,8-dienoyl coenzyme a -> acetyl-coa + H+ + NADH + FADH2 + cis,cis-3,6-dodecadienoyl coenzyme a  (mitochondrion)
   Genes: Acadvl and Hadha and Hadhb

58. acyl-CoA dehydrogenase (n-6,C14:2)
   FAD + cis,cis-myristo-5,8-dienoyl coenzyme a -> FADH2 + trans-2-cis,cis-5,8-tetradecatrienoyl coenzyme a  (mitochondrion)
   Genes: Acadm or Acadl

59. 3-hydroxyacyl-CoA dehydratase (n-6,C14:2)
   h2o + trans-2-cis,cis-5,8-tetradecatrienoyl coenzyme a <-> 3(s)-hydroxy-5z,8z-tetradecadienoyl coenzyme a  (mitochondrion)
   Genes: Hadha

60. 3-hydroxyacyl-CoA dehydrogenase (n-6,C14:2)
   NAD+ + 3(s)-hydroxy-5z,8z-tetradecadienoyl coenzyme a -> H+ + NADH + 3-oxo-cis,cis-5,8-tetradecadienoyl-coa  (mitochondrion)
   Genes: Hadha

61. acetyl-CoA C-acyltransferase (n-6,C14:2)
   CoA + 3-oxo-cis,cis-5,8-tetradecadienoyl-coa -> acetyl-coa + cis,cis-3,6-dodecadienoyl coenzyme a  (mitochondrion)
   Genes: Acaa2 or Hadhb

62. Dodecenoyl Coenzyme A Isomerase
   trans-2-cis,cis-5,8-tetradecatrienoyl coenzyme a <-> (3e,5z,8z)-tetradecatrienoyl coenzyme a  (mitochondrion)
   Genes: Eci1 or Eci2 or Ehhadh

63. RE3000M
   (3e,5z,8z)-tetradecatrienoyl coenzyme a <-> trans-2-cis,cis-4,8-tetradecatrienoyl coenzyme a  (mitochondrion)
   Genes: Ech1

64. 2,4-Dienoyl Coenzyme A Reductase (NADPH)
   H+ + NADPH + trans-2-cis,cis-4,8-tetradecatrienoyl coenzyme a <-> NADP+ + trans-3-cis-8-tetradecadienoyl coenzyme a  (mitochondrion)
   Genes: Decr1

65. Dodecenoyl Coenzyme A Isomerase
   trans-2-cis-8-tetradecadienoyl coenzyme a <-> trans-3-cis-8-tetradecadienoyl coenzyme a  (mitochondrion)
   Genes: Eci1 or Eci2 or Ehhadh

66. Acyl Coenzyme A Oxidase
   o2 + cis,cis-myristo-5,8-dienoyl coenzyme a -> hydrogen peroxide + trans-2-cis,cis-5,8-tetradecatrienoyl coenzyme a  (mitochondrion)
   Genes: Acox1

67. Medium-Chain Acyl Coenzyme A Dehydrogenase
   o2 + 4z,7z,10z-hexadecatrienoyl coenzyme a -> hydrogen peroxide + (2E,4Z,7Z,10Z)-hexadecatetraenoyl-CoA  (mitochondrion)
   Genes: Acadvl or Acadl or Acadm or Acad9

68. acetyl-CoA C-acyltransferase (n-3,C18:4)
   CoA + 3-oxo-(6Z,9Z,12Z,15Z)-ocatadecatetraenoyl-CoA -> acetyl-coa + (4Z,7Z,10Z,13Z)-hexadecatetraenoyl-CoA  (mitochondrion)
   Genes: Acaa2 or Hadhb

69. acyl-CoA dehydrogenase (n-3,C16:4)
   FAD + (4Z,7Z,10Z,13Z)-hexadecatetraenoyl-CoA -> FADH2 + (2Z,4Z,7Z,10Z,13Z)-hexadecapentenoyl-CoA  (mitochondrion)
   Genes: Acadl or Acadvl or Acad9

70. 2,4 Dienoyl-CoA reductase (n-3,C16:4)
   H+ + NADPH + (2Z,4Z,7Z,10Z,13Z)-hexadecapentenoyl-CoA <-> NADP+ + (3Z,7Z,10Z,13Z)-hexadecatetraenoyl-CoA  (mitochondrion)
   Genes: Decr1

71. Dodecenoyl-CoA isomerase (n-3,C16:4)
   2,7,10,13-hexadecatetraenoyl coenzyme a <-> (3Z,7Z,10Z,13Z)-hexadecatetraenoyl-CoA  (mitochondrion)
   Genes: Eci2 or Eci1

72. acyl-CoA dehydrogenase (n-7,C14:1)
   FAD + cis-7-tetradecenoyl-CoA <-> FADH2 + trans,cis-myristo-2,7-dienoyl coenzyme a  (mitochondrion)
   Genes: Acadm or Acadl or Acadvl or Acad9

73. 3-hydroxyacyl-CoA dehydratase (n-7,C14:1)
   h2o + trans,cis-myristo-2,7-dienoyl coenzyme a <-> (S)-3-hydroxy-(7Z)-tetradecenoyl-CoA  (mitochondrion)
   Genes: Hadha

74. 3-hydroxyacyl-CoA dehydrogenase (n-7,C14:1)
   NAD+ + (S)-3-hydroxy-(7Z)-tetradecenoyl-CoA <-> H+ + NADH + 3-oxomyrist-7-enoyl coenzyme a  (mitochondrion)
   Genes: Hsd17b10 or Hadha or Hadh

75. Beta oxidation fatty acid
   h2o + CoA + NAD+ + FAD + cis-7-tetradecenoyl-CoA -> acetyl-coa + H+ + NADH + FADH2 + (5e)c12:1 fatty acyl-coa, derived from c18:1  (mitochondrion)
   Genes: Acadl and Hadha and Hadhb

76. Beta oxidation fatty acid
   h2o + CoA + NAD+ + FAD + (5e)c12:1 fatty acyl-coa, derived from c18:1 -> acetyl-coa + H+ + NADH + FADH2 + trans-3-decenoyl-CoA  (mitochondrion)
   Genes: (Acadm or Acadl or Acadvl) and Hadha and Hadhb

77. acyl-CoA dehydrogenase (n-5,C12:1)
   FADH2 + (5z)-dodecenoyl-coa <-> FAD + trans,cis-dodeca-2,5-dienoyl coenzyme a  (mitochondrion)
   Genes: Acadl or Acadvl or Acad9

78. RE2915M
   FADH2 + trans,cis-dodeca-2,5-dienoyl coenzyme a <-> FAD + (5z)-dodecenoyl-coa  (mitochondrion)
   Genes: Acadm or Acadl or Acadsb or Acad11

79. Fatty Acid Beta Oxidation (C12:1->C10:1), Mitochondrial
   h2o + CoA + NAD+ + FAD + (5z)-dodecenoyl-coa -> acetyl-coa + H+ + NADH + FADH2 + trans-3-decenoyl-CoA  (mitochondrion)
   Genes: Acadm and Echs1 and Hadh and Acaa2

80. Dodecenoyl Coenzyme A Isomerase
   trans-dodec-2-enoyl-coa <-> (5z)-dodecenoyl-coa  (mitochondrion)
   Genes: Ech1 or Eci1 or Eci2

81. acyl-CoA dehydrogenase (n-3,C8:1)
   FAD + 5-octenoyl coenzyme a -> FADH2 + (2e,5z)-octadienoyl-coa  (mitochondrion)
   Genes: Acads or Acadm or Acadsb or Acadl

82. 3-hydroxyacyl-CoA dehydratase (n-3,C8:1)
   h2o + (2e,5z)-octadienoyl-coa <-> 3(S)-hydroxy-(5Z)-Octenoyl-CoA  (mitochondrion)
   Genes: Hadha

83. 3-hydroxyacyl-CoA dehydrogenase (n-3,C8:1)
   NAD+ + 3(S)-hydroxy-(5Z)-Octenoyl-CoA -> H+ + NADH + 3-oxo-(5Z)-Octenoyl-CoA  (mitochondrion)
   Genes: Hadha

84. acetyl-CoA C-acyltransferase (n-3,C8:1)
   CoA + 3-oxo-(5Z)-Octenoyl-CoA -> acetyl-coa + 3-hexenoyl coenzyme a  (mitochondrion)
   Genes: Acaa2 or Hadhb

85. Fatty Acid Beta Oxidation (C8:1->C6:1), Mitochondrial
   h2o + CoA + NAD+ + FAD + 5-octenoyl coenzyme a -> acetyl-coa + H+ + NADH + FADH2 + 3-hexenoyl coenzyme a  (mitochondrion)
   Genes: Acadm and Echs1 and Hadh and Acaa2

86. 3-hydroxyacyl-CoA dehydratase (n-3,C10:2)
   h2o + 2-trans-7-cis-decadienoyl-coa <-> (S)-3-hydroxy-(7Z)-decanoyl-CoA  (peroxisome)
   Genes: Hsd17b4 or Ehhadh

87. 3-hydroxyacyl-CoA dehydrogenase (n-3,C10:2)
   NAD+ + (S)-3-hydroxy-(7Z)-decanoyl-CoA -> H+ + NADH + (S)-3-oxo-(7Z)-decanoyl-CoA  (peroxisome)
   Genes: Hsd17b4 or Ehhadh

88. acetyl-CoA C-acyltransferase (n-3,C10:2)
   CoA + (S)-3-oxo-(7Z)-decanoyl-CoA -> acetyl-coa + 5-octenoyl coenzyme a  (peroxisome)
   Genes: LOC100754813 or LOC100753943

89. carnitine O-acetyltransferase, reverse direction, peroxisomal, EC 2.3.1.7
   acetyl-coa + l-carnitine <-> CoA + o acetylcarnitine c9h17no4  (peroxisome)
   Genes: Crat

90. Acetyl Coenzyme A C-Acyltransferase
   CoA + 3-ketopalmitoleoyl-CoA <-> acetyl-coa + cis-7-tetradecenoyl-CoA  (peroxisome)
   Genes: LOC100754813 or Scp2

91. Acetyl Coenzyme A C-Acyltransferase
   CoA + 3-oxomyrist-7-enoyl coenzyme a <-> acetyl-coa + (5z)-dodecenoyl-coa  (peroxisome)
   Genes: LOC100754813 or Scp2

92. Acetyl Coenzyme A C-Acyltransferase
   2 H+ + CoA + (6Z,9Z,12Z,15Z,18Z)-3-oxotetracosapentaenoyl-CoA(4-) <-> acetyl-coa + adrenyl coenzyme a  (peroxisome)
   Genes: LOC100754813 or Scp2

93. acyl-CoA oxidase (n-6,C22:4)
   o2 + adrenyl coenzyme a -> hydrogen peroxide + 2e,7z,10z,13z,16z-docosapentaenoyl-coa  (peroxisome)
   Genes: Acox1

94. 3-hydroxyacyl-CoA dehydratase (n-6,C22:4)
   h2o + 2e,7z,10z,13z,16z-docosapentaenoyl-coa <-> 3(s)-hydroxy-cis-15-tetracosaenoyl-coa  (peroxisome)
   Genes: Hsd17b4 or Ehhadh

95. 3-hydroxyacyl-CoA dehydrogenase (n-6,C22:4)
   NAD+ + 3(s)-hydroxy-cis-15-tetracosaenoyl-coa -> H+ + NADH + 3-oxo-cis-15-tetracosaenoyl-coa  (peroxisome)
   Genes: Hsd17b4 or Ehhadh

96. acetyl-CoA C-acyltransferase (n-6,C22:4)
   CoA + 3-oxo-cis-15-tetracosaenoyl-coa -> acetyl-coa + c20:4-coa  (peroxisome)
   Genes: LOC100754813 or LOC100753943

97. acyl-CoA oxidase (n-6,C20:4)
   o2 + c20:4-coa -> hydrogen peroxide + 2-trans-cis,cis,cis,cis-4,8,11,14-eicosapentaenoyl-coa  (peroxisome)
   Genes: Acox1

98. 3-hydroxyacyl-CoA dehydratase (n-6,C20:4)
   h2o + 2-trans-cis,cis,cis,cis-4,8,11,14-eicosapentaenoyl-coa <-> (S)-3-hyroxy-(5Z,8Z,11Z,14Z)-eicosatetraenoyl-CoA  (peroxisome)
   Genes: Hsd17b4 or Ehhadh

99. 3-hydroxyacyl-CoA dehydrogenase (n-6,C20:4)
   NAD+ + (S)-3-hyroxy-(5Z,8Z,11Z,14Z)-eicosatetraenoyl-CoA -> H+ + NADH + 3-oxo-(5Z,8Z,11Z,14Z)-eicosatetraenoyl-CoA  (peroxisome)
   Genes: Hsd17b4 or Ehhadh

100. acetyl-CoA C-acyltransferase (n-6,C20:4)
   CoA + 3-oxo-(5Z,8Z,11Z,14Z)-eicosatetraenoyl-CoA -> acetyl-coa + (3Z,6Z,9Z,12Z)-octadecatetraenoyl-CoA  (peroxisome)
   Genes: LOC100754813 or LOC100753943

101. Dodecenoyl-CoA isomerase (n-3,C18:4)
   (3Z,6Z,9Z,12Z)-octadecatetraenoyl-CoA <-> (2Z,6Z,9Z,12Z)-octadecatetraenoyl-CoA  (peroxisome)
   Genes: Eci2 or Ehhadh

102. 3-hydroxyacyl-CoA dehydratase (n-6,C18:3)
   h2o + (2Z,6Z,9Z,12Z)-octadecatetraenoyl-CoA <-> (S)-3-hydroxy-(6Z,9Z,12Z,15Z)-ocatadecatetraenoyl-CoA  (peroxisome)
   Genes: Hsd17b4 or Ehhadh

103. 3-hydroxyacyl-CoA dehydratase (n-3,C18:4)
   h2o + (2Z,6Z,9Z,12Z,15Z)-octadecapentenoyl-CoA <-> (S)-3-hydroxy-(6Z,9Z,12Z,15Z)-ocatadecatetraenoyl-CoA  (peroxisome)
   Genes: Hsd17b4 or Ehhadh

104. Enoyl Coenzyme A Hydratase
   h2o + 2e,6z,9z,12z-octadecatetraenoyl coenzyme a <-> (S)-3-hydroxy-(6Z,9Z,12Z,15Z)-ocatadecatetraenoyl-CoA  (peroxisome)
   Genes: Ehhadh

105. 3-hydroxyacyl-CoA dehydrogenase (n-6,C18:3)
   NAD+ + (S)-3-hydroxy-(6Z,9Z,12Z,15Z)-ocatadecatetraenoyl-CoA -> H+ + NADH + 3-oxo-(6Z,9Z,12Z,15Z)-ocatadecatetraenoyl-CoA  (peroxisome)
   Genes: Hsd17b4 or Ehhadh

106. acetyl-CoA C-acyltransferase (n-3,C18:4)
   CoA + 3-oxo-(6Z,9Z,12Z,15Z)-ocatadecatetraenoyl-CoA -> acetyl-coa + (4Z,7Z,10Z,13Z)-hexadecatetraenoyl-CoA  (peroxisome)
   Genes: LOC100754813 or LOC100753943

107. Beta oxidation of fatty acid
   h2o [peroxisome] + o2 [peroxisome] + CoA [peroxisome] + NADPH [mitochondrion] + NAD+ [peroxisome] + (4Z,7Z,10Z,13Z)-hexadecatetraenoyl-CoA [peroxisome] -> hydrogen peroxide [peroxisome] + acetyl-coa [peroxisome] + NADP+ [peroxisome] + NADH [peroxisome] + cis,cis,cis-5,8,11-tetradecatrienoyl-coa [peroxisome]
   Genes: Acox1 and (Hsd17b4 or Ehhadh) and (Scp2 or LOC100753943 or LOC100754813) and Decr2

108. acyl-CoA oxidase (n-3,C14:3)
   o2 + cis,cis,cis-5,8,11-tetradecatrienoyl-coa -> hydrogen peroxide + (2Z,5Z,8Z,11Z)-tetradecatetraenoyl-CoA  (peroxisome)
   Genes: Acox1

109. 3-hydroxyacyl-CoA dehydratase (n-3,C14:3)
   h2o + (2Z,5Z,8Z,11Z)-tetradecatetraenoyl-CoA <-> (S)-3-hydroxy-(5Z,8Z,11Z)-tetradecatrienoyl-CoA  (peroxisome)
   Genes: Hsd17b4 or Ehhadh

110. 3-hydroxyacyl-CoA dehydrogenase (n-3,C14:3)
   NAD+ + (S)-3-hydroxy-(5Z,8Z,11Z)-tetradecatrienoyl-CoA -> H+ + NADH + 3-oxo-(5Z,8Z,11Z)-tetradecatrienoyl-CoA  (peroxisome)
   Genes: Hsd17b4 or Ehhadh

111. acetyl-CoA C-acyltransferase (n-3,C14:3)
   CoA + 3-oxo-(5Z,8Z,11Z)-tetradecatrienoyl-CoA -> acetyl-coa + cis,cis,cis-3,6,9-dodecatrienoyl-coa  (peroxisome)
   Genes: LOC100754813 or LOC100753943

112. Dodecenoyl-CoA isomerase (n-3,C12:3)
   cis,cis,cis-3,6,9-dodecatrienoyl-coa <-> (2e,6z,9z)-dodecatrienoyl-coa  (peroxisome)
   Genes: Eci2 or Ehhadh

113. 3-hydroxyacyl-CoA dehydratase (n-3,C12:3)
   h2o + (2e,6z,9z)-dodecatrienoyl-coa <-> (S)-3-hydroxy-(6Z,9Z)-dodecadienoyl-CoA  (peroxisome)
   Genes: Hsd17b4 or Ehhadh

114. 3-hydroxyacyl-CoA dehydrogenase (n-3,C12:3)
   NAD+ + (S)-3-hydroxy-(6Z,9Z)-dodecadienoyl-CoA -> H+ + NADH + (S)-3-hydroxy-(6Z,9Z)-dodecadienoyl-CoA  (peroxisome)
   Genes: Hsd17b4 or Ehhadh

115. acetyl-CoA C-acyltransferase (n-3,C12:3)
   CoA + (S)-3-hydroxy-(6Z,9Z)-dodecadienoyl-CoA -> acetyl-coa + (4z,7z)-decadienoyl-coa  (peroxisome)
   Genes: LOC100754813 or LOC100753943

116. Beta oxidation of fatty acid
   h2o + o2 + CoA + NADPH + NAD+ + (4z,7z)-decadienoyl-coa -> hydrogen peroxide + acetyl-coa + NADP+ + NADH + 5-octenoyl coenzyme a  (peroxisome)
   Genes: Acox1 and (Hsd17b4 or Ehhadh or Eci2) and (Scp2 or LOC100753943 or LOC100754813) and Decr2

117. acyl-CoA oxidase (n-3,C8:1)
   o2 + 5-octenoyl coenzyme a -> hydrogen peroxide + (2e,5z)-octadienoyl-coa  (peroxisome)
   Genes: Acox1

118. 3-hydroxyacyl-CoA dehydratase (n-3,C8:1)
   h2o + (2e,5z)-octadienoyl-coa <-> 3(S)-hydroxy-(5Z)-Octenoyl-CoA  (peroxisome)
   Genes: Hsd17b4 or Ehhadh

119. 3-hydroxyacyl-CoA dehydrogenase (n-3,C8:1)
   NAD+ + 3(S)-hydroxy-(5Z)-Octenoyl-CoA -> H+ + NADH + 3-oxo-(5Z)-Octenoyl-CoA  (peroxisome)
   Genes: Hsd17b4 or Ehhadh

120. acetyl-CoA C-acyltransferase (n-3,C8:1)
   CoA + 3-oxo-(5Z)-Octenoyl-CoA -> acetyl-coa + 3-hexenoyl coenzyme a  (peroxisome)
   Genes: LOC100754813 or LOC100753943

121. Dodecenoyl-CoA isomerase (n-3,C8:1)
   trans-hex-2-enoyl-coa <-> 3-hexenoyl coenzyme a  (peroxisome)
   Genes: Eci2 or Ehhadh

122. Beta oxidation of fatty acid
   l-carnitine + 5-octenoyl coenzyme a -> CoA + c8:1fatty acyl-carnitine, derived from c18:3  (peroxisome)
   Genes: Crat or Crot

123. Beta oxidation of fatty acid
   c8:1fatty acyl-carnitine, derived from c18:3 [peroxisome] -> c8:1fatty acyl-carnitine, derived from c18:3 [cytosol]

124. Beta oxidation of fatty acid
   c8:1fatty acyl-carnitine, derived from c18:3 [cytosol] -> c8:1fatty acyl-carnitine, derived from c18:3 [mitochondrion]
   Genes: Slc25a20

125. C8:1 (from C18:3) transport into the mitochondria
   CoA + c8:1fatty acyl-carnitine, derived from c18:3 -> l-carnitine + 5-octenoyl coenzyme a  (mitochondrion)
   Genes: Cpt2

126. Carnitine O-Acetyltransferase
   CoA + tetradecanoylcarnitine <-> l-carnitine + tetradecanoyl-coa (n-c14:0coa)  (mitochondrion)
   Genes: Crat or Cpt2

127. Palmitoyl Coenzyme A:L-Carnitine O-Palmitoyltransferase
   2 H+ + l-carnitine + hexadec-2-enoyl-CoA <-> CoA + L-Palmitoylcarnitine  (mitochondrion)
   Genes: Cpt1a or Cpt2

128. Palmitoyl-CoA:L-carnitine O-palmitoyltransferase Fatty acid metabolism EC:2.3.1.21
   CoA + L-Palmitoylcarnitine -> l-carnitine + palmitoyl-coa (n-c16:0coa)  (mitochondrion)
   Genes: Cpt1a and Cpt2

129. Fatty Acid Beta Oxidation (C16->C16Oh), Mitochondrial
   h2o + FAD + palmitoyl-coa (n-c16:0coa) -> FADH2 + 3-hydroxyhexadecanoylcoa  (mitochondrion)
   Genes: Acadvl and Hadha

130. (S)-3-Hydroxyhexadecanoyl-CoA:NAD+ oxidoreductase Fatty acid elongation in mitochondria / Fatty acid metabolism EC:1.1.1.211 EC:1.1.1.35
   NAD+ + 3-hydroxyhexadecanoylcoa -> H+ + NADH + 3-oxohexadecanoyl-coa  (mitochondrion)
   Genes: Hadha or Ehhadh or Hadh

131. myristoyl-CoA:acetylCoA C-myristoyltransferase Fatty acid elongation in mitochondria / Fatty acid metabolism EC:2.3.1.16
   CoA + 3-oxohexadecanoyl-coa -> acetyl-coa + tetradecanoyl-coa (n-c14:0coa)  (mitochondrion)
   Genes: Hadhb or Scp2

132. acyl-CoA dehydrogenase (n-C14:0)
   FAD + tetradecanoyl-coa (n-c14:0coa) -> FADH2 + (2e)-tetradecenoyl coenzyme a  (mitochondrion)
   Genes: Acadm or Acadl or Acadvl or Acad9

133. 3-hydroxyacyl-CoA dehydratase (n-C14:0)
   h2o + (2e)-tetradecenoyl coenzyme a <-> (s)-3-hydroxytetradecanoyl-coa  (mitochondrion)
   Genes: Hadha or Echs1 or Ehhadh

134. 3-hydroxyacyl-CoA dehydrogenase (n-C14:0)
   NAD+ + (s)-3-hydroxytetradecanoyl-coa -> H+ + NADH + 3-oxotetradecanoyl-coa  (mitochondrion)
   Genes: Hadha or Ehhadh or Hadh or Hsd17b10 or Hadhb

135. acetyl-CoA C-acyltransferase (n-C14:0)
   CoA + 3-oxotetradecanoyl-coa -> acetyl-coa + dodecanoyl-coa (n-c12:0coa)  (mitochondrion)
   Genes: Acaa2 or Hadhb or Scp2

136. acyl-CoA dehydrogenase (n-C12:0)
   FAD + dodecanoyl-coa (n-c12:0coa) -> FADH2 + trans-dodec-2-enoyl-coa  (mitochondrion)
   Genes: Acadm or Acadl or Acadvl

137. 3-hydroxyacyl-CoA dehydratase (n-C12:0)
   h2o + trans-dodec-2-enoyl-coa <-> (s)-3-hydroxydodecanoyl-coa  (mitochondrion)
   Genes: Hadha

138. 3-hydroxyacyl-CoA dehydrogenase (n-C12:0)
   NAD+ + (s)-3-hydroxydodecanoyl-coa -> H+ + NADH + 3-oxododecanoyl-coa  (mitochondrion)
   Genes: Hadha or Ehhadh or Hadh or Hsd17b10 or Hadhb

139. acetyl-CoA C-acyltransferase (n-C12:0)
   CoA + 3-oxododecanoyl-coa -> acetyl-coa + decanoyl-coa (n-c10:0coa)  (mitochondrion)
   Genes: Acaa2 or Hadhb

140. mitochondrial acyl-CoA thioesterase (C10:0)
   h2o + decanoyl-coa (n-c10:0coa) -> CoA + H+ + decanoate (n-c10:0)  (mitochondrion)
   Genes: Acot7 or Them4 or Acot13

141. fatty-acid--CoA ligase (n-C10:0), mitochondrial
   CoA + atp c10h12n5o13p3 + decanoate (n-c10:0) -> amp c10h12n5o7p + diphosphate + decanoyl-coa (n-c10:0coa)  (mitochondrion)
   Genes: LOC100767739 or LOC100755056 or Acsm3 or LOC100767354 or LOC100755162

142. acyl-CoA dehydrogenase (n-C10:0)
   FAD + decanoyl-coa (n-c10:0coa) -> FADH2 + trans-dec-2-enoyl-coa  (mitochondrion)
   Genes: Acadm or Acadl or Acadvl

143. dodecenoyl-Coenzyme A delta isomerase
   trans-dodec-2-enoyl-coa <-> 3Z-dodecenoyl-CoA  (mitochondrion)
   Genes: Eci1 or LOC100773350 or Eci2

144. Beta oxidation fatty acid
   h2o + CoA + NAD+ + 3Z-dodecenoyl-CoA -> acetyl-coa + H+ + NADH + decanoyl-coa (n-c10:0coa)  (mitochondrion)
   Genes: (Eci1 or LOC100773350 or Eci2) and Hadha and Hadhb

145. trans-Dodec-2-enoyl-CoA reductase Fatty acid elongation in mitochondria EC:1.3.1.38
   NADP+ + dodecanoyl-coa (n-c12:0coa) <-> H+ + NADPH + trans-dodec-2-enoyl-coa  (mitochondrion)
   Genes: Pecr or Mecr

146. trans-Tetradec-2-enoyl-CoA reductase Fatty acid elongation in mitochondria EC:1.3.1.38
   NADP+ + tetradecanoyl-coa (n-c14:0coa) <-> H+ + NADPH + (2e)-tetradecenoyl coenzyme a  (mitochondrion)
   Genes: Pecr or Mecr

147. Beta oxidation of long chain fatty acid
   h2o + CoA + NAD+ + FAD + tetradecanoyl-coa (n-c14:0coa) -> acetyl-coa + H+ + NADH + FADH2 + dodecanoyl-coa (n-c12:0coa)  (mitochondrion)
   Genes: Acadl and (Echs1 or Hadh or Hadha) and (Acaa2 or Hadhb)

148. Palmitoyl Coenzyme A:Oxygen 2-Oxidoreductase
   FAD + palmitoyl-coa (n-c16:0coa) -> FADH2 + trans-hexadec-2-enoyl-coa  (mitochondrion)
   Genes: Acadm or Acadl or Acadvl or Acad9

149. 3-hydroxyacyl-CoA dehydratase (n-C16:0)
   h2o + trans-hexadec-2-enoyl-coa <-> (s)-3-hydroxyhexadecanoyl-coa  (mitochondrion)
   Genes: Hadha

150. 3-hydroxyacyl-CoA dehydrogenase (n-C16:0)
   NAD+ + (s)-3-hydroxyhexadecanoyl-coa -> H+ + NADH + 3-oxohexadecanoyl-coa  (mitochondrion)
   Genes: Hsd17b10 or Hadha or Hadh

151. Beta Oxidation Fatty Acid
   4 h2o + 4 CoA + 4 NAD+ + 3 FAD + trans-hexadec-2-enoyl-coa -> 4 acetyl-coa + 4 H+ + 4 NADH + 3 FADH2 + octanoyl-coa (n-c8:0coa)  (mitochondrion)
   Genes: Acadm or Acads

152. Trans-Hexadec-2-Enoyl Coenzyme A Reductase
   NADP+ + palmitoyl-coa (n-c16:0coa) <-> H+ + NADPH + trans-hexadec-2-enoyl-coa  (mitochondrion)
   Genes: Pecr or Mecr

153. acyl-CoA oxidase (n-3,C10:2)
   o2 + (4z,7z)-decadienoyl-coa -> hydrogen peroxide + 2-trans-4-cis-7-cis-decatrienoyl-coa  (peroxisome)
   Genes: Acox1

154. 2,4 Dienoyl-CoA reductase (n-3,C10:2)
   H+ + NADPH + 2-trans-4-cis-7-cis-decatrienoyl-coa <-> NADP+ + (3z,7z)-decadienoyl-coa  (peroxisome)
   Genes: Decr2 or Pecr

155. Dodecenoyl-CoA isomerase (n-3,C10:2)
   2-trans-7-cis-decadienoyl-coa <-> (3z,7z)-decadienoyl-coa  (peroxisome)
   Genes: Eci2 or Ehhadh

156. Fatty Acid Beta Oxidation (C12:3->C10:2), Peroxisomal
   h2o + CoA + NAD+ + (2e,6z,9z)-dodecatrienoyl-coa -> H+ + acetyl-coa + NADH + (4z,7z)-decadienoyl-coa  (peroxisome)
   Genes: (Hsd17b4 or Ehhadh) and (Scp2 or LOC100753943 or LOC100754813)

157. Beta oxidation of fatty acid
   h2o + CoA + NAD+ + cis,cis,cis-3,6,9-dodecatrienoyl-coa -> H+ + acetyl-coa + NADH + (4z,7z)-decadienoyl-coa  (peroxisome)
   Genes: Hsd17b4 or (Ehhadh and Scp2) or LOC100753943 or LOC100754813

158. acyl-CoA oxidase (n-3,C16:4)
   o2 + (4Z,7Z,10Z,13Z)-hexadecatetraenoyl-CoA -> hydrogen peroxide + (2Z,4Z,7Z,10Z,13Z)-hexadecapentenoyl-CoA  (peroxisome)
   Genes: Acox1

159. 2,4 Dienoyl-CoA reductase (n-3,C16:4)
   H+ + NADPH + (2Z,4Z,7Z,10Z,13Z)-hexadecapentenoyl-CoA <-> NADP+ + (3Z,7Z,10Z,13Z)-hexadecatetraenoyl-CoA  (peroxisome)
   Genes: Decr2 or Pecr

160. Dodecenoyl-CoA isomerase (n-3,C16:4)
   (3Z,7Z,10Z,13Z)-hexadecatetraenoyl-CoA <-> (2Z,7Z,10Z,13Z)-hexadecatetraenoyl-CoA  (peroxisome)
   Genes: Eci2 or Ehhadh

161. 3-hydroxyacyl-CoA dehydratase (n-3,C16:3)
   h2o + (2Z,7Z,10Z,13Z)-hexadecatetraenoyl-CoA <-> (S)-3-hydroxy-(7Z,10Z,13Z)-hexadecatrienoyl-CoA  (peroxisome)
   Genes: Hsd17b4 or Ehhadh

162. 3-hydroxyacyl-CoA dehydrogenase (n-3,C16:3)
   NAD+ + (S)-3-hydroxy-(7Z,10Z,13Z)-hexadecatrienoyl-CoA -> H+ + NADH + 3-oxo-(7Z,10Z,13Z)-hexadecatrienoyl-CoA  (peroxisome)
   Genes: Hsd17b4 or Ehhadh

163. acetyl-CoA C-acyltransferase (n-3,C16:3)
   CoA + 3-oxo-(7Z,10Z,13Z)-hexadecatrienoyl-CoA -> acetyl-coa + cis,cis,cis-5,8,11-tetradecatrienoyl-coa  (peroxisome)
   Genes: LOC100754813 or LOC100753943

164. acetyl-CoA C-acyltransferase (n-6,C18:3)
   CoA + 3-oxo-(6Z,9Z,12Z,15Z)-ocatadecatetraenoyl-CoA -> acetyl-coa + 4z,7z,10z-hexadecatrienoyl coenzyme a  (peroxisome)
   Genes: LOC100754813 or LOC100753943 or Scp2

165. acyl-CoA oxidase (n-6,C16:3)
   o2 + 4z,7z,10z-hexadecatrienoyl coenzyme a -> hydrogen peroxide + (2Z,4Z,7Z,10Z)-hexadecatetraenoyl-CoA  (peroxisome)
   Genes: Acox1

166. 2,4 Dienoyl-CoA reductase (n-6,C16:3)
   H+ + NADPH + (2Z,4Z,7Z,10Z)-hexadecatetraenoyl-CoA <-> NADP+ + 3z,7z,10z-hexadecatrienoyl coenzyme a  (peroxisome)
   Genes: Decr2 or Pecr

167. Dodecenoyl-CoA isomerase (n-6,C16:3)
   trans,cis,cis-2,7,10-hexadecatrienoyl-coa <-> 3z,7z,10z-hexadecatrienoyl coenzyme a  (peroxisome)
   Genes: Eci2 or Ehhadh

168. 2,4-Dienoyl Coenzyme A Reductase (NADPH)
   H+ + NADPH + (2E,4Z,7Z,10Z)-hexadecatetraenoyl-CoA <-> NADP+ + 3z,7z,10z-hexadecatrienoyl coenzyme a  (peroxisome)
   Genes: Decr2

169. Fatty Acid Beta Oxidation (C16:4->C16:3), Peroxisomal
   H+ + NADPH + (2Z,4Z,7Z,10Z)-hexadecatetraenoyl-CoA -> NADP+ + 3,7,10-hexadecatrienoyl coenzyme a  (peroxisome)
   Genes: Decr2

170. Isomerization (C16:3), Peroxisomal
   3,7,10-hexadecatrienoyl coenzyme a -> 2,7,10-hexadecatrienoyl coenzyme a  (peroxisome)
   Genes: Ehhadh or Eci2

171. Fatty Acid Beta Oxidation (C16:3->C14:2), Peroxisomal
   h2o + CoA + NAD+ + 2,7,10-hexadecatrienoyl coenzyme a -> H+ + acetyl-coa + NADH + cis,cis-myristo-5,8-dienoyl coenzyme a  (peroxisome)
   Genes: Ehhadh and Hsd17b4 and LOC100754813

172. acyl-CoA oxidase (n-6,C14:2)
   o2 + cis,cis-myristo-5,8-dienoyl coenzyme a -> hydrogen peroxide + trans-2-cis,cis-5,8-tetradecatrienoyl coenzyme a  (peroxisome)
   Genes: Acox1

173. RE1518X
   FAD + cis,cis-myristo-5,8-dienoyl coenzyme a <-> FADH2 + trans-2-cis,cis-5,8-tetradecatrienoyl coenzyme a  (peroxisome)
   Genes: Acox1 or Acox3

174. 3-hydroxyacyl-CoA dehydratase (n-6,C14:2)
   h2o + trans-2-cis,cis-5,8-tetradecatrienoyl coenzyme a <-> 3(s)-hydroxy-5z,8z-tetradecadienoyl coenzyme a  (peroxisome)
   Genes: Hsd17b4 or Ehhadh

175. 3-hydroxyacyl-CoA dehydrogenase (n-6,C14:2)
   NAD+ + 3(s)-hydroxy-5z,8z-tetradecadienoyl coenzyme a -> H+ + NADH + 3-oxo-cis,cis-5,8-tetradecadienoyl-coa  (peroxisome)
   Genes: Hsd17b4 or Ehhadh

176. acetyl-CoA C-acyltransferase (n-6,C14:2)
   CoA + 3-oxo-cis,cis-5,8-tetradecadienoyl-coa -> acetyl-coa + cis,cis-3,6-dodecadienoyl coenzyme a  (peroxisome)
   Genes: LOC100754813 or LOC100753943

177. Dodecenoyl-CoA isomerase (n-6,C14:2)
   (2-trans,6-cis)-dodeca-2,6-dienoyl-CoA <-> cis,cis-3,6-dodecadienoyl coenzyme a  (peroxisome)
   Genes: Eci2 or Ehhadh

178. Isomerization (C12:2), Peroxisomal
   cis,cis-3,6-dodecadienoyl coenzyme a -> 2,6-dodecadienoyl coenzyme a  (peroxisome)
   Genes: Ehhadh or Eci2

179. Fatty Acid Beta Oxidation (C12:2->C10:1), Peroxisomal
   h2o + CoA + NAD+ + 2,6-dodecadienoyl coenzyme a -> H+ + acetyl-coa + NADH + 4-cis-decenoyl-coa (c10:1 fatty acyl-coa, derived from c18:2)  (peroxisome)
   Genes: Ehhadh and Hsd17b4 and LOC100754813

180. acyl-CoA oxidase (n-6,C10:1)
   o2 + 4-cis-decenoyl-coa (c10:1 fatty acyl-coa, derived from c18:2) -> hydrogen peroxide + 2-trans-4-cis-decadienoyl-coa  (peroxisome)
   Genes: Acox1

181. 2,4 Dienoyl-CoA reductase (n-6,C10:1)
   H+ + NADPH + 2-trans-4-cis-decadienoyl-coa <-> NADP+ + trans-3-decenoyl-CoA  (peroxisome)
   Genes: Decr2 or Pecr

182. Dodecenoyl-CoA isomerase (n-6,C10:1)
   trans-dec-2-enoyl-coa <-> trans-3-decenoyl-CoA  (peroxisome)
   Genes: Eci2 or Ehhadh

183. RE1519X
   FAD + 4-cis-decenoyl-coa (c10:1 fatty acyl-coa, derived from c18:2) <-> FADH2 + 2-trans-4-cis-decadienoyl-coa  (peroxisome)
   Genes: Acox1 or Acox3

184. Acyl Coenzyme A Oxidase
   4-cis-decenoyl-coa (c10:1 fatty acyl-coa, derived from c18:2) -> 2 H+ + 2-trans-4-cis-decadienoyl-coa  (peroxisome)
   Genes: Acox3 or Acox1

185. Dodecenoyl Coenzyme A Isomerase
   o2 + 2 H+ + cis,cis-3,6-dodecadienoyl coenzyme a -> hydrogen peroxide + (2-trans,6-cis)-dodeca-2,6-dienoyl-CoA  (peroxisome)
   Genes: Ehhadh or Eci1 or Eci2

186. 3-hydroxyacyl-CoA dehydratase (n-6,C12:2)
   h2o + (2-trans,6-cis)-dodeca-2,6-dienoyl-CoA <-> (3s)-3-hydroxydodec-cis-6-enoyl-coa  (peroxisome)
   Genes: Hsd17b4 or Ehhadh

187. 3-hydroxyacyl-CoA dehydrogenase (n-6,C12:1)
   NAD+ + (3s)-3-hydroxydodec-cis-6-enoyl-coa -> H+ + NADH + 3-oxolaur-6-cis-enoyl-coa  (peroxisome)
   Genes: Hsd17b4 or Ehhadh

188. acetyl-CoA C-acyltransferase (n-6,C12:1)
   CoA + 3-oxolaur-6-cis-enoyl-coa -> acetyl-coa + 4-cis-decenoyl-coa (c10:1 fatty acyl-coa, derived from c18:2)  (peroxisome)
   Genes: LOC100754813 or LOC100753943

189. Acyl Coenzyme A Oxidase
   o2 + 4z,7z,10z-hexadecatrienoyl coenzyme a -> hydrogen peroxide + (2E,4Z,7Z,10Z)-hexadecatetraenoyl-CoA  (peroxisome)
   Genes: Acox3 or Acox1

190. Fatty Acid Beta Oxidation (C18:4->C16:3), Peroxisomal
   h2o + CoA + NAD+ + (2Z,6Z,9Z,12Z)-octadecatetraenoyl-CoA -> H+ + acetyl-coa + NADH + 4,7,10-hexadecatrienoyl coenzyme a  (peroxisome)
   Genes: Ehhadh and Hsd17b4 and (Scp2 or LOC100753943 or LOC100754813)

191. Fatty Acid Beta Oxidation (C16:3->C16:4), Peroxisomal
   o2 + 4,7,10-hexadecatrienoyl coenzyme a -> hydrogen peroxide + (2Z,4Z,7Z,10Z)-hexadecatetraenoyl-CoA  (peroxisome)
   Genes: Acox1

192. Acyl Coenzyme A Oxidase
   o2 + c20:4-coa -> hydrogen peroxide + 2-trans-cis,cis,cis,cis-4,8,11,14-eicosapentaenoyl coenzyme a  (peroxisome)
   Genes: Acox3 or Acox1

193. 2,4-Dienoyl Coenzyme A Reductase (NADPH)
   H+ + NADPH + 2-trans-cis,cis,cis,cis-4,8,11,14-eicosapentaenoyl coenzyme a <-> NADP+ + trans-3-cis-8,11,14-eicosatetraenoyl coenzyme a  (peroxisome)
   Genes: Decr2

Subsystem: FATTY ACID METABOLISM